One subsystem of Aliivibrio_salmonicida_A_A25_bc69_testmultiplegenomes (TheMEMOLab/SalmonMicrobialGenomeAtlas_SMGA), a genome-scale metabolic model of Aliivibrio salmonicida: 28 reactions and 47 genes.
The model file names no subsystems; reactions are grouped by the subsystem or pathway that their identifiers have in BiGG, VMH, KEGG or MetaCyc, so a group may be only a fragment of its pathway.

1. urea 1 carboxylate amidohydrolase, EC 3.5.1.54
   H2O + 3 H+ + Allophanate => 2 CO2 + 2 Ammonium  (cytosol)
   Genes: Aliivibrio_salmonicida_A_A25_bc69__testmultiplegenomes.RAST.CDS.1326 and (Aliivibrio_salmonicida_A_A25_bc69__testmultiplegenomes.RAST.CDS.1328 or Aliivibrio_salmonicida_A_A25_bc69__testmultiplegenomes.RAST.CDS.1327)

2. L Arginine iminohydrolase, EC 3.5.3.6
   H2O + L-Arginine => Ammonium + L-Citrulline  (cytosol)
   Genes: Aliivibrio_salmonicida_A_A25_bc69__testmultiplegenomes.RAST.CDS.394

3. N acetyl L citrulline amidohydrolase, EC 3.5.1.16
   H2O + Naccitr_L <=> Acetate + L-Citrulline  (cytosol)
   Genes: Aliivibrio_salmonicida_A_A25_bc69__testmultiplegenomes.RAST.CDS.2589

4. N2 Acetyl L ornithine amidohydrolase, EC 3.5.1.14, 3.5.1.16
   H2O + N2-Acetyl-L-ornithine <=> Acetate + Ornithine  (cytosol)
   Genes: Aliivibrio_salmonicida_A_A25_bc69__testmultiplegenomes.RAST.CDS.2589

5. L ornithine carboxy lyase putrescine forming, EC 4.1.1.17
   H+ + Ornithine => CO2 + Putrescine  (cytosol)
   Genes: Aliivibrio_salmonicida_A_A25_bc69__testmultiplegenomes.RAST.CDS.3519

6. carboxyspermidine NADP plus oxidoreductase, EC 1.5.1.-, 1.5.1.43
   H+ + NADPH + Putrescine + L-Aspartate 4-semialdehyde <=> H2O + NADP+ + Carboxyspermidine  (cytosol)
   Genes: Aliivibrio_salmonicida_A_A25_bc69__testmultiplegenomes.RAST.CDS.952

7. carboxyspermidine carboxy lyase spermidine forming, EC 4.1.1.-, 4.1.1.96
   H+ + Carboxyspermidine => CO2 + Spermidine  (cytosol)
   Genes: Aliivibrio_salmonicida_A_A25_bc69__testmultiplegenomes.RAST.CDS.953

8. Carbamoyl phosphate L ornithine carbamoyltransferase, EC 2.1.3.3
   Carbamoyl phosphate + Ornithine => H+ + Phosphate + L-Citrulline  (cytosol)
   Genes: Aliivibrio_salmonicida_A_A25_bc69__testmultiplegenomes.RAST.CDS.393

9. L arginine carboxy lyase agmatine forming, EC 4.1.1.19
   H+ + L-Arginine => CO2 + Agmatine  (cytosol)
   Genes: Aliivibrio_salmonicida_A_A25_bc69__testmultiplegenomes.RAST.CDS.4099

10. Agmatine amidinohydrolase, EC 3.5.3.11
   H2O + Agmatine => Urea + Putrescine  (cytosol)
   Genes: Aliivibrio_salmonicida_A_A25_bc69__testmultiplegenomes.RAST.CDS.4100

11. succinyl CoA L arginine N2 succinyltransferase, EC 2.3.1.109
   Succinyl-CoA + L-Arginine => H+ + CoA + N2-Succinyl-L-arginine  (cytosol)
   Genes: Aliivibrio_salmonicida_A_A25_bc69__testmultiplegenomes.RAST.CDS.2564

12. N2 succinyl L arginine iminohydrolase decarboxylating, EC 2.6.1.69, 3.5.3.23
   2 H2O + 2 H+ + N2-Succinyl-L-arginine => CO2 + 2 Ammonium + N2-Succinyl-L-ornithine  (cytosol)
   Genes: Aliivibrio_salmonicida_A_A25_bc69__testmultiplegenomes.RAST.CDS.4086 or Aliivibrio_salmonicida_A_A25_bc69__testmultiplegenomes.RAST.CDS.4085

13. N2 succinyl L ornithine 2 oxoglutarate 5 aminotransferase, EC 2.6.1.13, 2.6.1.81
   2-Oxoglutarate + N2-Succinyl-L-ornithine <=> L-Glutamate + N2-Succinyl-L-glutamate 5-semialdehyde  (cytosol)
   Genes: Aliivibrio_salmonicida_A_A25_bc69__testmultiplegenomes.RAST.CDS.2565 or Aliivibrio_salmonicida_A_A25_bc69__testmultiplegenomes.RAST.CDS.2566

14. ATP L glutamate 5 phosphotransferase, EC 2.7.2.11
   ATP + L-Glutamate => ADP + L-Glutamate 5-phosphate  (cytosol)
   Genes: Aliivibrio_salmonicida_A_A25_bc69__testmultiplegenomes.RAST.CDS.754

15. L glutamate 5 semialdehyde NADP plus 5 oxidoreductase phosphorylating, EC 1.2.1.41
   H+ + NADPH + L-Glutamate 5-phosphate => Phosphate + NADP+ + L-Glutamate 5-semialdehyde  (cytosol)
   Genes: Aliivibrio_salmonicida_A_A25_bc69__testmultiplegenomes.RAST.CDS.755

16. L Glutamate 5 semialdehyde NAD plus oxidoreductase, EC 1.2.1.88, 1.5.1.12
   H2O + NAD+ + L-Glutamate 5-semialdehyde => 2 H+ + NADH + L-Glutamate  (cytosol)
   Genes: Aliivibrio_salmonicida_A_A25_bc69__testmultiplegenomes.RAST.CDS.4122

17. acetyl CoA L glutamate N acetyltransferase, EC 2.3.1.1
   L-Glutamate + Acetyl-CoA => H+ + CoA + N-Acetyl-L-glutamate  (cytosol)
   Genes: (Aliivibrio_salmonicida_A_A25_bc69__testmultiplegenomes.RAST.CDS.2585 or Aliivibrio_salmonicida_A_A25_bc69__testmultiplegenomes.RAST.CDS.574) or (Aliivibrio_salmonicida_A_A25_bc69__testmultiplegenomes.RAST.CDS.3141 or Aliivibrio_salmonicida_A_A25_bc69__testmultiplegenomes.RAST.CDS.1726 or Aliivibrio_salmonicida_A_A25_bc69__testmultiplegenomes.RAST.CDS.3166 or Aliivibrio_salmonicida_A_A25_bc69__testmultiplegenomes.RAST.CDS.3137 or Aliivibrio_salmonicida_A_A25_bc69__testmultiplegenomes.RAST.CDS.3247 or Aliivibrio_salmonicida_A_A25_bc69__testmultiplegenomes.RAST.CDS.1311 or Aliivibrio_salmonicida_A_A25_bc69__testmultiplegenomes.RAST.CDS.3133 or Aliivibrio_salmonicida_A_A25_bc69__testmultiplegenomes.RAST.CDS.1390 or Aliivibrio_salmonicida_A_A25_bc69__testmultiplegenomes.RAST.CDS.1360 or Aliivibrio_salmonicida_A_A25_bc69__testmultiplegenomes.RAST.CDS.1315 or Aliivibrio_salmonicida_A_A25_bc69__testmultiplegenomes.RAST.CDS.3167 or Aliivibrio_salmonicida_A_A25_bc69__testmultiplegenomes.RAST.CDS.3143 or Aliivibrio_salmonicida_A_A25_bc69__testmultiplegenomes.RAST.CDS.3217 or Aliivibrio_salmonicida_A_A25_bc69__testmultiplegenomes.RAST.CDS.3210 or Aliivibrio_salmonicida_A_A25_bc69__testmultiplegenomes.RAST.CDS.3135 or Aliivibrio_salmonicida_A_A25_bc69__testmultiplegenomes.RAST.CDS.3744)

18. ATP N acetyl L glutamate 5 phosphotransferase, EC 2.7.2.8
   ATP + N-Acetyl-L-glutamate <=> ADP + N-Acetyl-L-glutamyl 5-phosphate  (cytosol)
   Genes: Aliivibrio_salmonicida_A_A25_bc69__testmultiplegenomes.RAST.CDS.2587

19. N acetyl L glutamate 5 semialdehyde NADP plus 5 oxidoreductase phosphrylating, EC 1.2.1.38
   H+ + NADPH + N-Acetyl-L-glutamyl 5-phosphate => Phosphate + NADP+ + N-Acetyl-L-glutamate 5-semialdehyde  (cytosol)
   Genes: Aliivibrio_salmonicida_A_A25_bc69__testmultiplegenomes.RAST.CDS.2588

20. N succinyl L glutamate amidohydrolase, EC 3.5.1.96
   H2O + N2-Succinyl-L-glutamate <=> L-Glutamate + Succinate  (cytosol)
   Genes: Aliivibrio_salmonicida_A_A25_bc69__testmultiplegenomes.RAST.CDS.1529

21. R03314
   L-Glutamate 5-semialdehyde => H2O + H+ + 1-Pyrroline-5-carboxylate  (cytosol)
   Genes: unknown gene

22. L Proline NAD plus 5 oxidoreductase, EC 1.5.1.2
   NAD+ + L-Proline <=> 2 H+ + NADH + 1-Pyrroline-5-carboxylate  (cytosol)
   Genes: Aliivibrio_salmonicida_A_A25_bc69__testmultiplegenomes.RAST.CDS.424 or Aliivibrio_salmonicida_A_A25_bc69__testmultiplegenomes.RAST.CDS.425

23. L Proline NADP plus 5 oxidoreductase, EC 1.5.1.2
   NADP+ + L-Proline <=> 2 H+ + NADPH + 1-Pyrroline-5-carboxylate  (cytosol)
   Genes: Aliivibrio_salmonicida_A_A25_bc69__testmultiplegenomes.RAST.CDS.425 or Aliivibrio_salmonicida_A_A25_bc69__testmultiplegenomes.RAST.CDS.424

24. Proline dehydrogenase, EC 1.5.99.8
   FAD + L-Proline <=> FADH2 + 1-Pyrroline-5-carboxylate  (cytosol)
   Genes: Aliivibrio_salmonicida_A_A25_bc69__testmultiplegenomes.RAST.CDS.4122

25. N succinyl L glutamate 5 semialdehyde NAD plus oxidoreductase, EC 1.2.1.-, 1.2.1.71
   H2O + NAD+ + N2-Succinyl-L-glutamate 5-semialdehyde => 2 H+ + NADH + N2-Succinyl-L-glutamate  (cytosol)
   Genes: Aliivibrio_salmonicida_A_A25_bc69__testmultiplegenomes.RAST.CDS.2563

26. 4 Aminobutyraldehyde NAD plus oxidoreductase, EC 1.2.1.3
   H2O + NADP+ + 4-Aminobutanal => 2 H+ + NADPH + 4-Aminobutanoate  (cytosol)
   Genes: Aliivibrio_salmonicida_A_A25_bc69__testmultiplegenomes.RAST.CDS.898 or Aliivibrio_salmonicida_A_A25_bc69__testmultiplegenomes.RAST.CDS.130 or Aliivibrio_salmonicida_A_A25_bc69__testmultiplegenomes.RAST.CDS.1685

27. 4 aminobutanal NAD plus 1 oxidoreductase, EC 1.2.1.-, 1.2.1.19, 1.2.1.3
   H2O + NAD+ + 4-Aminobutanal => 2 H+ + NADH + 4-Aminobutanoate  (cytosol)
   Genes: Aliivibrio_salmonicida_A_A25_bc69__testmultiplegenomes.RAST.CDS.130 or Aliivibrio_salmonicida_A_A25_bc69__testmultiplegenomes.RAST.CDS.898 or Aliivibrio_salmonicida_A_A25_bc69__testmultiplegenomes.RAST.CDS.1685

28. Creatinine iminohydrolase, EC 3.5.4.1, 3.5.4.21
   H2O + H+ + Creatinine <=> Ammonium + methhydntn  (cytosol)
   Genes: Aliivibrio_salmonicida_A_A25_bc69__testmultiplegenomes.RAST.CDS.517

Subsystem: Arginine and proline metabolism